A KEGG organism pathway
Organism: Streptomyces tubbatahanensis (Prokaryotes > Bacteria > Actinomycetota > Streptomyces) (part 2 of 2)
Derived from the reference map by orthology, which does not show that the pathway is active here.

Further reactions
- (S)-4-Amino-5-oxopentanoate <=> 5-Aminolevulinate. 5-Aminolevulinate <=> (S)-4-Amino-5-oxopentanoate (R02272, EC 5.4.3.8). Catalysed by glutamate-1-semialdehyde 2,1-aminomutase: hemL (MMF93_18950).
- 5-Aminolevulinate <=> Porphobilinogen. 2 5-Aminolevulinate <=> Porphobilinogen + 2 H2O (R00036, EC 4.2.1.24). Catalysed by porphobilinogen synthase: hemB (MMF93_18880).
- Porphobilinogen <=> Hydroxymethylbilane. 4 Porphobilinogen + H2O <=> Hydroxymethylbilane + 4 Ammonia (R00084, EC 2.5.1.61). Catalysed by hydroxymethylbilane synthase: hemC (MMF93_18870).
- Hydroxymethylbilane <=> Uroporphyrinogen III. Hydroxymethylbilane <=> Uroporphyrinogen III + H2O (R03165, EC 4.2.1.75). Catalysed by uroporphyrinogen III methyltransferase / synthase: MMF93_18875.
- Uroporphyrinogen III <=> Precorrin 2. 2 S-Adenosyl-L-methionine + Uroporphyrinogen III <=> 2 S-Adenosyl-L-homocysteine + Precorrin 2 (R03194, EC 2.1.1.107). Catalysed by uroporphyrin-III C-methyltransferase / precorrin-2 dehydrogenase / sirohydrochlorin ferrochelatase: cobA (MMF93_05440); uroporphyrinogen III methyltransferase / synthase: MMF93_18875.
- Precorrin 2 <=> Sirohydrochlorin. Precorrin 2 + NAD+ <=> Sirohydrochlorin + NADH + H+ (R03947, EC 1.3.1.76). Catalysed by uroporphyrin-III C-methyltransferase / precorrin-2 dehydrogenase / sirohydrochlorin ferrochelatase: cobA.
- 3-Phospho-D-glycerate <=> 3-Phosphonooxypyruvate. 3-Phospho-D-glycerate + NAD+ <=> 3-Phosphonooxypyruvate + NADH + H+ (R01513, EC 1.1.1.95). Catalysed by D-3-phosphoglycerate dehydrogenase / 2-oxoglutarate reductase: MMF93_19220, serA (MMF93_24075).
- D-Fructose 6-phosphate <=> D-Erythrose 4-phosphate. D-Fructose 6-phosphate + Orthophosphate <=> Acetyl phosphate + D-Erythrose 4-phosphate + H2O (R00761, EC 4.1.2.22). Catalysed by xylulose-5-phosphate/fructose-6-phosphate phosphoketolase: MMF93_03145.
- D-Fructose 6-phosphate <=> D-Fructose 1,6-bisphosphate. Diphosphate + D-Fructose 6-phosphate <=> Orthophosphate + D-Fructose 1,6-bisphosphate (R00764, EC 2.7.1.90). Catalysed by ATP-dependent phosphofructokinase / diphosphate-dependent phosphofructokinase: MMF93_08710, MMF93_23310.
- D-Ribose 5-phosphate <=> 5-Phospho-alpha-D-ribose 1-diphosphate. ATP + D-Ribose 5-phosphate <=> AMP + 5-Phospho-alpha-D-ribose 1-diphosphate (R01049, EC 2.7.6.1). Catalysed by ribose-phosphate pyrophosphokinase: MMF93_13765.
- Hydrogen sulfide + O-Acetyl-L-serine <=> Acetate + L-Cysteine. O-Acetyl-L-serine + Hydrogen sulfide <=> L-Cysteine + Acetate (R00897, EC 2.5.1.47). Catalysed by cysteine synthase: MMF93_03190.
- L-Serine <=> 5,10-Methylenetetrahydromethanopterin. L-Serine + 5,6,7,8-Tetrahydromethanopterin <=> 5,10-Methylenetetrahydromethanopterin + Glycine + H2O (R09099, EC 2.1.2.1). Catalysed by glycine hydroxymethyltransferase: MMF93_23740.
- 2-Phospho-D-glycerate <=> 3-Phospho-D-glycerate (R01518, EC 5.4.2.11). Catalysed by 2,3-bisphosphoglycerate-dependent phosphoglycerate mutase: MMF93_15205; 2,3-bisphosphoglycerate-dependent phosphoglycerate mutase: MMF93_25975.
- alpha-D-Glucose 6-phosphate <=> beta-D-Fructose 6-phosphate (R02740, EC 5.3.1.9). Catalysed by glucose-6-phosphate isomerase: pgi.
- Homogentisate <=> 4-Maleylacetoacetate. Homogentisate + Oxygen <=> 4-Maleylacetoacetate (R02519, EC 1.13.11.5). Catalysed by homogentisate 1,2-dioxygenase: hmgA (MMF93_06645).
- 2,5-Dihydroxybenzoate <=> Maleylpyruvate. 2,5-Dihydroxybenzoate + Oxygen <=> Maleylpyruvate (R02656, EC 1.13.11.4). Catalysed by gentisate 1,2-dioxygenase: MMF93_32210.
- Maleylpyruvate <=> 3-Fumarylpyruvate (R03868, EC 5.2.1.4). Catalysed by maleylpyruvate isomerase: MMF93_07640.
- 4-Hydroxybenzoate <=> Phenol. 4-Hydroxybenzoate <=> Phenol + CO2 (R01238, EC 4.1.1.61). Catalysed by flavin prenyltransferase: MMF93_19055.
- 3,4-Dihydroxybenzoate <=> 3-Carboxy-cis,cis-muconate. 3,4-Dihydroxybenzoate + Oxygen <=> 3-Carboxy-cis,cis-muconate (R01631, EC 1.13.11.3). Catalysed by protocatechuate 3,4-dioxygenase, alpha subunit: pcaG (MMF93_29175); protocatechuate 3,4-dioxygenase, beta subunit: pcaH (MMF93_29180).
- Formate <=> CO2. Formate + NAD+ <=> H+ + CO2 + NADH (R00519, EC 1.17.1.9). Catalysed by formate dehydrogenase major subunit: MMF93_28300; formate dehydrogenase iron-sulfur subunit: MMF93_28295.
- 4-Hydroxybenzoate <=> 3,4-Dihydroxybenzoate. 4-Hydroxybenzoate + Oxygen + NADPH + H+ <=> 3,4-Dihydroxybenzoate + NADP+ + H2O (R01298, EC 1.14.13.2). Catalysed by p-hydroxybenzoate 3-monooxygenase: MMF93_29160.
- Formaldehyde <=> Formate. Formaldehyde + NAD+ + H2O <=> Formate + NADH + H+ (R00604, EC 1.2.1.46). Catalysed by glutathione-independent formaldehyde dehydrogenase: MMF93_27000.
- S-(Hydroxymethyl)glutathione <=> S-Formylglutathione. S-(Hydroxymethyl)glutathione + NAD+ <=> S-Formylglutathione + NADH + H+ (R06983, EC 1.1.1.284). Catalysed by S-(hydroxymethyl)glutathione dehydrogenase / alcohol dehydrogenase: MMF93_09975.
- D-Gluconic acid <=> 6-Phospho-D-gluconate. ATP + D-Gluconic acid <=> ADP + 6-Phospho-D-gluconate (R01737, EC 2.7.1.12). Catalysed by gluconokinase: MMF93_06570, MMF93_17165.
- L-Aspartate 4-semialdehyde <=> (2S,4S)-4-Hydroxy-2,3,4,5-tetrahydrodipicolinate. L-Aspartate 4-semialdehyde + Pyruvate <=> (2S,4S)-4-Hydroxy-2,3,4,5-tetrahydrodipicolinate + H2O (R10147, EC 4.3.3.7). Catalysed by 4-hydroxy-tetrahydrodipicolinate synthase: MMF93_02270, MMF93_20540, dapA (MMF93_24940), MMF93_29460.
- L-2,4-Diaminobutanoate <=> 1,3-Diaminopropane. L-2,4-Diaminobutanoate <=> 1,3-Diaminopropane + CO2 (R07650, EC 4.1.1.86). Catalysed by L-2,4-diaminobutyrate decarboxylase: MMF93_06940, MMF93_07885.
- Ectoine <=> 5-Hydroxyectoine. Ectoine + 2-Oxoglutarate + Oxygen <=> 5-Hydroxyectoine + Succinate + CO2 (R08050, EC 1.14.11.55). Catalysed by ectoine hydroxylase: thpD (MMF93_07325).
- 3-Hydroxypimeloyl-CoA <=> 3-Oxopimeloyl-CoA. 3-Hydroxypimeloyl-CoA + NAD+ <=> 3-Oxopimeloyl-CoA + NADH + H+ (R05305, EC 1.1.1.35). Catalysed by 3-hydroxyacyl-CoA dehydrogenase / enoyl-CoA hydratase / 3-hydroxybutyryl-CoA epimerase: MMF93_28635.
- 3-Oxopimeloyl-CoA <=> Glutaryl-CoA. 3-Oxopimeloyl-CoA + CoA <=> Glutaryl-CoA + Acetyl-CoA (R05586, EC 2.3.1.16). Catalysed by acetyl-CoA acyltransferase: MMF93_10000, MMF93_26150.
- Xanthine <=> Urate. Xanthine + NAD+ + H2O <=> Urate + NADH + H+ (R02103, EC 1.17.1.4). Catalysed by xanthine dehydrogenase YagR molybdenum-binding subunit: MMF93_17215, MMF93_31370; xanthine dehydrogenase YagS FAD-binding subunit: MMF93_17210, MMF93_31375; xanthine dehydrogenase small subunit: MMF93_02975; xanthine dehydrogenase large subunit: xdhB (MMF93_02970); xanthine dehydrogenase YagT iron-sulfur-binding subunit: MMF93_17205, MMF93_31380.
- Urate <=> 5-Hydroxyisourate. Urate + Oxygen + H2O <=> 5-Hydroxyisourate + Hydrogen peroxide (R02106, EC 1.7.3.3). Catalysed by urate oxidase: pucL (MMF93_26675).
- 5-Hydroxyisourate <=> 5-Hydroxy-2-oxo-4-ureido-2,5-dihydro-1H-imidazole-5-carboxylate. 5-Hydroxyisourate + H2O <=> 5-Hydroxy-2-oxo-4-ureido-2,5-dihydro-1H-imidazole-5-carboxylate (R06601, EC 3.5.2.17). Catalysed by 5-hydroxyisourate hydrolase: MMF93_26670.
- 5-Hydroxy-2-oxo-4-ureido-2,5-dihydro-1H-imidazole-5-carboxylate <=> (S)-Allantoin. 5-Hydroxy-2-oxo-4-ureido-2,5-dihydro-1H-imidazole-5-carboxylate <=> (S)-Allantoin + CO2 (R06604, EC 4.1.1.97). Catalysed by 2-oxo-4-hydroxy-4-carboxy-5-ureidoimidazoline decarboxylase: MMF93_20600, uraD (MMF93_26665).
- (S)-Allantoin <=> Allantoate. (S)-Allantoin + H2O <=> Allantoate (R02425, EC 3.5.2.5). Catalysed by allantoinase: allB (MMF93_26760), MMF93_32540; allantoinase: puuE (MMF93_01165).
- Allantoate <=> (S)-Ureidoglycolate + Urea. Allantoate + H2O <=> (S)-Ureidoglycolate + Urea (R02422, EC 3.5.3.4). Catalysed by allantoicase: alc (MMF93_26765).
- Urea <=> HCO3- + Ammonia. Urea + 2 H2O <=> HCO3- + 2 Ammonia (R13420, EC 3.5.1.5). Catalysed by urease subunit alpha: MMF93_03525, MMF93_24125, MMF93_31600; urease subunit beta: MMF93_03530, ureB (MMF93_31455), ureB (MMF93_31595); urease subunit gamma: MMF93_03535, MMF93_31460, MMF93_31590; urease subunit gamma/beta: ureA (MMF93_24130).
- Ammonia <=> L-Glutamine. ATP + L-Glutamate + Ammonia <=> ADP + Orthophosphate + L-Glutamine (R00253, EC 6.3.1.2). Catalysed by glutamine synthetase: MMF93_05720, glnA (MMF93_09190), glnA (MMF93_09335), MMF93_29290.
- (S)-Allantoin <=> (R)(-)-Allantoin (R03925, EC 5.1.99.3). Catalysed by allantoin racemase: MMF93_31335.
- 1,3,7-Trimethyluric acid <=> 3,6,8-Trimethylallantoin. 1,3,7-Trimethyluric acid + Oxygen + 2 H2O <=> 3,6,8-Trimethylallantoin + CO2 + Hydrogen peroxide (R07981, EC 1.7.3.3). Catalysed by urate oxidase: pucL.
- Acrylic acid <=> Acrylamide. Acrylic acid + Ammonia <=> Acrylamide + H2O (R05551, EC 3.5.1.4). Catalysed by amidase: MMF93_00970, MMF93_02315, MMF93_20625, MMF93_31625.
- O-Succinyl-L-homoserine + Hydrogen sulfide <=> L-Homocysteine + Succinate (R01288, EC 2.5.1.48). Catalysed by cystathionine gamma-synthase: MMF93_21090.
- Anthranilate <=> Anthraniloyl-CoA. ATP + Anthranilate + CoA <=> AMP + Diphosphate + Anthraniloyl-CoA (R00982, EC 6.2.1.32). Catalysed by 2-aminobenzoate-CoA ligase: MMF93_25925.
- Anthraniloyl-CoA <=> 2-Amino-5-oxocyclohex-1-enecarbonyl-CoA. Anthraniloyl-CoA + Oxygen + 2 NADH + 2 H+ <=> 2-Amino-5-oxocyclohex-1-enecarbonyl-CoA + H2O + 2 NAD+ (R03998, EC 1.14.13.40). Catalysed by anthraniloyl-CoA monooxygenase: MMF93_25910.
- Anthraniloyl-CoA <=> 2-Amino-5-oxocyclohex-1-enecarbonyl-CoA. Anthraniloyl-CoA + Oxygen + 2 NADPH + 2 H+ <=> 2-Amino-5-oxocyclohex-1-enecarbonyl-CoA + H2O + 2 NADP+ (R03999, EC 1.14.13.40). Catalysed by anthraniloyl-CoA monooxygenase: MMF93_25910.
- Thiosulfate <=> Sulfite. Thiosulfate + Cyanide ion <=> Sulfite + Thiocyanate (R01931, EC 2.8.1.1). Catalysed by thiosulfate/3-mercaptopyruvate sulfurtransferase: MMF93_15350, MMF93_25375.
- Parapyruvate <=> Pyruvate. Parapyruvate <=> 2 Pyruvate (R00008, EC 4.1.3.17). Catalysed by 4-hydroxy-4-methyl-2-oxoglutarate aldolase: ligK (MMF93_31850).
- D-Glucose 1-phosphate <=> UDP-glucose. UTP + D-Glucose 1-phosphate <=> Diphosphate + UDP-glucose (R00289, EC 2.7.7.9). Catalysed by UTP--glucose-1-phosphate uridylyltransferase: galU (MMF93_14085).
- UDP-glucose <=> UDP-glucuronate. UDP-glucose + H2O + 2 NAD+ <=> UDP-glucuronate + 2 NADH + 2 H+ (R00286, EC 1.1.1.22). Catalysed by UDPglucose 6-dehydrogenase: MMF93_13370.
- 4-Carboxy-4-hydroxy-2-oxoadipate <=> Pyruvate + Oxaloacetate. 4-Carboxy-4-hydroxy-2-oxoadipate <=> Oxaloacetate + Pyruvate (R00350, EC 4.1.3.17). Catalysed by 4-hydroxy-4-methyl-2-oxoglutarate aldolase: ligK.
- O-Phospho-L-serine <=> L-Serine. O-Phospho-L-serine + H2O <=> L-Serine + Orthophosphate (R00582, EC 3.1.3.3). Catalysed by phosphoserine phosphatase: serB (MMF93_07055).
- Ethanol <=> Acetaldehyde. Ethanol + NADP+ <=> Acetaldehyde + NADPH + H+ (R00746, EC 1.1.1.2). Catalysed by alcohol dehydrogenase (NADP+): MMF93_01420.
- Ethanol <=> Acetaldehyde. Ethanol + NAD+ <=> Acetaldehyde + NADH + H+ (R00754, EC 1.1.1.1). Catalysed by S-(hydroxymethyl)glutathione dehydrogenase / alcohol dehydrogenase: MMF93_09975; alcohol dehydrogenase, propanol-preferring: MMF93_29030.
- D-Fructose 1-phosphate <=> Glycerone phosphate. D-Fructose 1-phosphate <=> Glycerone phosphate + D-Glyceraldehyde (R02568, EC 4.1.2.13). Catalysed by fructose-bisphosphate aldolase, class II: fbaA, MMF93_28605.
- alpha-D-Glucose <=> beta-D-Glucose (R01602, EC 5.1.3.3). Catalysed by aldose 1-epimerase: MMF93_17430.
- beta-D-Glucose <=> beta-D-Glucose 6-phosphate. ATP + beta-D-Glucose <=> ADP + beta-D-Glucose 6-phosphate (R01600, EC 2.7.1.2). Catalysed by glucokinase: MMF93_02275, MMF93_02775, MMF93_03285, MMF93_08745, MMF93_15005, MMF93_26815, MMF93_31825.
- alpha-D-Glucose <=> alpha-D-Glucose 6-phosphate. ATP + alpha-D-Glucose <=> ADP + alpha-D-Glucose 6-phosphate (R01786, EC 2.7.1.2). Catalysed by glucokinase: MMF93_02275, MMF93_02775, MMF93_03285, MMF93_08745, MMF93_15005, MMF93_26815, MMF93_31825.
- Butanal <=> Butanoyl-CoA. Butanal + CoA + NAD+ <=> Butanoyl-CoA + NADH + H+ (R01172, EC 1.2.1.10). Catalysed by acetaldehyde dehydrogenase: MMF93_22410.
- Butanoyl-CoA <=> Crotonoyl-CoA. Butanoyl-CoA + NADP+ <=> Crotonoyl-CoA + NADPH + H+ (R09738, EC 1.3.1.86). Catalysed by crotonyl-CoA reductase: ccrA (MMF93_27335).
- myo-Inositol <=> 2,4,6/3,5-Pentahydroxycyclohexanone. myo-Inositol + NAD+ <=> 2,4,6/3,5-Pentahydroxycyclohexanone + NADH + H+ (R01183, EC 1.1.1.18). Catalysed by myo-inositol 2-dehydrogenase / D-chiro-inositol 1-dehydrogenase: MMF93_25990.
- 2,4,6/3,5-Pentahydroxycyclohexanone <=> 3D-3,5/4-Trihydroxycyclohexane-1,2-dione. 2,4,6/3,5-Pentahydroxycyclohexanone <=> 3D-3,5/4-Trihydroxycyclohexane-1,2-dione + H2O (R02782, EC 4.2.1.44). Catalysed by inosose dehydratase: MMF93_06320, MMF93_25985.
- 3D-3,5/4-Trihydroxycyclohexane-1,2-dione <=> 5-Deoxy-D-glucuronate. 3D-3,5/4-Trihydroxycyclohexane-1,2-dione + H2O <=> 5-Deoxy-D-glucuronate (R08603, EC 3.7.1.22). Catalysed by 3D-(3,5/4)-trihydroxycyclohexane-1,2-dione acylhydrolase (decyclizing): iolD (MMF93_11870).
- 5-Deoxy-D-glucuronate <=> 2-Deoxy-5-keto-D-gluconic acid (R08503, EC 5.3.1.30). Catalysed by 5-deoxy-glucuronate isomerase: iolB (MMF93_11875).
- 2-Deoxy-5-keto-D-gluconic acid <=> 2-Deoxy-5-keto-D-gluconic acid 6-phosphate. 2-Deoxy-5-keto-D-gluconic acid + ATP <=> 2-Deoxy-5-keto-D-gluconic acid 6-phosphate + ADP (R05661, EC 2.7.1.92). Catalysed by 5-dehydro-2-deoxygluconokinase: MMF93_11885.
- Benzoyl phosphate <=> Benzoate. Benzoyl phosphate + H2O <=> Benzoate + Orthophosphate (R01421, EC 3.6.1.7). Catalysed by acylphosphatase: MMF93_24415, MMF93_26430.
- Cholesterol <=> Cholest-4-en-3-one. Cholesterol + Oxygen <=> Cholest-4-en-3-one + Hydrogen peroxide (R01459, EC 1.1.3.6). Catalysed by cholesterol oxidase: MMF93_20115.
- Cholest-4-en-3-one <=> Delta4-Dafachronic acid. Cholest-4-en-3-one + 6 Reduced ferredoxin + 6 H+ + 3 Oxygen <=> Delta4-Dafachronic acid + 6 Oxidized ferredoxin + 4 H2O (R11357, EC 1.14.15.29). Catalysed by cholest-4-en-3-one 26-monooxygenase: MMF93_10175.
- Delta4-Dafachronic acid <=> (25S)-3-Oxocholest-4-en-26-oyl-CoA. ATP + Delta4-Dafachronic acid + CoA <=> AMP + Diphosphate + (25S)-3-Oxocholest-4-en-26-oyl-CoA (R10770, EC 6.2.1.42). Catalysed by 3-oxocholest-4-en-26-oate---CoA ligase: MMF93_04355.
- (25S)-3-Oxocholest-4-en-26-oyl-CoA <=> 3-Oxocholest-4,24-dien-26-oyl-CoA. (25S)-3-Oxocholest-4-en-26-oyl-CoA + Acceptor <=> 3-Oxocholest-4,24-dien-26-oyl-CoA + Reduced acceptor (R13463, EC 1.3.99.-). Catalysed by 3-oxocholest-4-en-26-oyl-CoA dehydrogenase alpha subunit: MMF93_04390, MMF93_16030, MMF93_31735; 3-oxocholest-4-en-26-oyl-CoA dehydrogenase beta subunit: MMF93_16020, MMF93_16890, MMF93_31745.
- (25R)-3-Oxocholest-4-en-26-oate <=> (25R)-3-Oxocholest-4-en-26-oyl-CoA. (25R)-3-Oxocholest-4-en-26-oate + ATP + CoA <=> (25R)-3-Oxocholest-4-en-26-oyl-CoA + AMP + Diphosphate (R13461, EC 6.2.1.42). Catalysed by 3-oxocholest-4-en-26-oate---CoA ligase: MMF93_04355.
- Pyridoxine <=> Pyridoxal. Pyridoxine + NADP+ <=> Pyridoxal + NADPH + H+ (R01708, EC 1.1.1.65). Catalysed by pyridoxine 4-dehydrogenase: MMF93_00440, MMF93_00680, MMF93_09405.
- Pyridoxamine <=> Pyridoxal. Pyridoxamine + H2O + Oxygen <=> Pyridoxal + Ammonia + Hydrogen peroxide (R01710, EC 1.4.3.5). Catalysed by pyridoxamine 5'-phosphate oxidase: pdxH (MMF93_14540).
- Pyridoxine <=> Pyridoxal. Pyridoxine + Oxygen <=> Pyridoxal + Hydrogen peroxide (R01711, EC 1.4.3.5). Catalysed by pyridoxamine 5'-phosphate oxidase: pdxH.
- L-Homoserine <=> O-Phospho-L-homoserine. ATP + L-Homoserine <=> ADP + O-Phospho-L-homoserine (R01771, EC 2.7.1.39). Catalysed by homoserine kinase: thrB (MMF93_22925).
- O-Phospho-L-homoserine <=> L-Threonine. O-Phospho-L-homoserine + H2O <=> L-Threonine + Orthophosphate (R01466, EC 4.2.3.1). Catalysed by threonine synthase: thrC (MMF93_14975), thrC (MMF93_22920).
- L-Threonine <=> Glycine. L-Threonine <=> Glycine + Acetaldehyde (R00751, EC 4.1.2.48). Catalysed by threonine aldolase: MMF93_03365.
- L-Homoserine <=> L-Aspartate 4-semialdehyde. L-Homoserine + NAD+ <=> L-Aspartate 4-semialdehyde + NADH + H+ (R01773, EC 1.1.1.3). Catalysed by homoserine dehydrogenase: MMF93_22915.
- L-Homoserine <=> L-Aspartate 4-semialdehyde. L-Homoserine + NADP+ <=> L-Aspartate 4-semialdehyde + NADPH + H+ (R01775, EC 1.1.1.3). Catalysed by homoserine dehydrogenase: MMF93_22915.
- Androstenedione <=> Androsta-1,4-diene-3,17-dione. Androstenedione + Acceptor <=> Androsta-1,4-diene-3,17-dione + Reduced acceptor (R09884, EC 1.3.99.4). Catalysed by 3-oxosteroid 1-dehydrogenase: MMF93_22595, MMF93_31660.
- Androsta-1,4-diene-3,17-dione <=> 9alpha-Hydroxyandrosta-1,4-diene-3,17-dione. Androsta-1,4-diene-3,17-dione + 2 Reduced ferredoxin + 2 H+ + Oxygen <=> 9alpha-Hydroxyandrosta-1,4-diene-3,17-dione + 2 Oxidized ferredoxin + H2O (R09860, EC 1.14.15.30). Catalysed by 3-ketosteroid 9alpha-monooxygenase subunit A: MMF93_22435, MMF93_31800; 3-ketosteroid 9alpha-monooxygenase subunit B: MMF93_31665.
- 3-Hydroxy-9,10-secoandrosta-1,3,5(10)-triene-9,17-dione <=> 3,4-Dihydroxy-9,10-secoandrosta-1,3,5(10)-triene-9,17-dione. 3-Hydroxy-9,10-secoandrosta-1,3,5(10)-triene-9,17-dione + Reduced FMN + Oxygen <=> 3,4-Dihydroxy-9,10-secoandrosta-1,3,5(10)-triene-9,17-dione + FMN + H2O (R09819, EC 1.14.14.12). Catalysed by 3-hydroxy-9,10-secoandrosta-1,3,5(10)-triene-9,17-dione monooxygenase: MMF93_31670, MMF93_31780, MMF93_33225.
- 3,4-Dihydroxy-9,10-secoandrosta-1,3,5(10)-triene-9,17-dione <=> 3-Hydroxy-5,9,17-trioxo-4,5:9,10-disecoandrosta-1(10),2-dien-4-oate. 3,4-Dihydroxy-9,10-secoandrosta-1,3,5(10)-triene-9,17-dione + Oxygen <=> 3-Hydroxy-5,9,17-trioxo-4,5:9,10-disecoandrosta-1(10),2-dien-4-oate (R04597, EC 1.13.11.25). Catalysed by 3,4-dihydroxy-9,10-secoandrosta-1,3,5(10)-triene-9,17-dione 4,5-dioxygenase: MMF93_31675.
- 3-[(3aS,4S,7aS)-7a-Methyl-1,5-dioxo-octahydro-1H-inden-4-yl]propanoate <=> 3-[(3aS,4S,7aS)-7a-Methyl-1,5-dioxo-octahydro-1H-inden-4-yl]propanoyl-CoA. ATP + 3-[(3aS,4S,7aS)-7a-Methyl-1,5-dioxo-octahydro-1H-inden-4-yl]propanoate + CoA <=> AMP + Diphosphate + 3-[(3aS,4S,7aS)-7a-Methyl-1,5-dioxo-octahydro-1H-inden-4-yl]propanoyl-CoA (R10769, EC 6.2.1.41). Catalysed by HIP---CoA ligase: MMF93_14330, MMF93_22590, MMF93_31775.
- N-Succinyl-LL-2,6-diaminoheptanedioate <=> LL-2,6-Diaminoheptanedioate. N-Succinyl-LL-2,6-diaminoheptanedioate + H2O <=> Succinate + LL-2,6-Diaminoheptanedioate (R02734, EC 3.5.1.18). Catalysed by succinyl-diaminopimelate desuccinylase: MMF93_09340, dapE (MMF93_21735), MMF93_29530.
- LL-2,6-Diaminoheptanedioate <=> meso-2,6-Diaminoheptanedioate (R02735, EC 5.1.1.7). Catalysed by diaminopimelate epimerase: dapF (MMF93_25160).
- meso-2,6-Diaminoheptanedioate <=> L-Lysine. meso-2,6-Diaminoheptanedioate <=> L-Lysine + CO2 (R00451, EC 4.1.1.20). Catalysed by diaminopimelate decarboxylase: MMF93_00030, lysA (MMF93_22910), MMF93_25720.
- D-Fructose <=> D-Fructose 1-phosphate. Protein N(pi)-phospho-L-histidine + D-Fructose <=> Protein histidine + D-Fructose 1-phosphate (R03232, EC 2.7.1.202). Catalysed by fructose PTS system EIIBC or EIIC component: MMF93_01990.
- 2-Carboxy-2,5-dihydro-5-oxofuran-2-acetate <=> 3-Carboxy-cis,cis-muconate (R03307, EC 5.5.1.2). Catalysed by 3-carboxy-cis,cis-muconate cycloisomerase: pcaB (MMF93_29170).
- 2-Carboxy-2,5-dihydro-5-oxofuran-2-acetate <=> 2-Oxo-2,3-dihydrofuran-5-acetate. 2-Carboxy-2,5-dihydro-5-oxofuran-2-acetate <=> 2-Oxo-2,3-dihydrofuran-5-acetate + CO2 (R03470, EC 4.1.1.44). Catalysed by 3-oxoadipate enol-lactonase / 4-carboxymuconolactone decarboxylase: pcaC, MMF93_29165.
- D-Allose 6-phosphate <=> D-Allulose 6-phosphate (R09030, EC 5.3.1.6). Catalysed by ribose 5-phosphate isomerase B: MMF93_11265, MMF93_19235.
- 3-Hydroxy-3-(4-methylpent-3-en-1-yl)glutaryl-CoA <=> 7-Methyl-3-oxo-6-octenoyl-CoA. 3-Hydroxy-3-(4-methylpent-3-en-1-yl)glutaryl-CoA <=> 7-Methyl-3-oxo-6-octenoyl-CoA + Acetate (R08090, EC 4.1.3.4). Catalysed by hydroxymethylglutaryl-CoA lyase: MMF93_12000.
- 7-Methyl-3-oxo-6-octenoyl-CoA <=> 5-Methylhex-4-enoyl-CoA + Acetyl-CoA. 7-Methyl-3-oxo-6-octenoyl-CoA + CoA <=> 5-Methylhex-4-enoyl-CoA + Acetyl-CoA (R08091, EC 2.3.1.16). Catalysed by acetyl-CoA acyltransferase: MMF93_10000, MMF93_26150.
- (2E)-5-Methylhexa-2,4-dienoyl-CoA <=> 3-Hydroxy-5-methylhex-4-enoyl-CoA. (2E)-5-Methylhexa-2,4-dienoyl-CoA + H2O <=> 3-Hydroxy-5-methylhex-4-enoyl-CoA (R08093, EC 4.2.1.17). Catalysed by enoyl-CoA hydratase: MMF93_23410; 3-hydroxyacyl-CoA dehydrogenase / enoyl-CoA hydratase / 3-hydroxybutyryl-CoA epimerase: MMF93_28635.
- 3-Hydroxy-5-methylhex-4-enoyl-CoA <=> 5-Methyl-3-oxo-4-hexenoyl-CoA. 3-Hydroxy-5-methylhex-4-enoyl-CoA + NAD+ <=> 5-Methyl-3-oxo-4-hexenoyl-CoA + NADH + H+ (R08094, EC 1.1.1.35). Catalysed by 3-hydroxyacyl-CoA dehydrogenase / enoyl-CoA hydratase / 3-hydroxybutyryl-CoA epimerase: MMF93_28635.
- 5-Methyl-3-oxo-4-hexenoyl-CoA <=> 3-Methylcrotonyl-CoA. 5-Methyl-3-oxo-4-hexenoyl-CoA + CoA <=> 3-Methylcrotonyl-CoA + Acetyl-CoA (R08095, EC 2.3.1.16). Catalysed by acetyl-CoA acyltransferase: MMF93_10000, MMF93_26150.
- O-Phospho-L-serine <=> 3-Phosphonooxypyruvate. O-Phospho-L-serine + 2-Oxoglutarate <=> 3-Phosphonooxypyruvate + L-Glutamate (R04173, EC 2.6.1.52). Catalysed by phosphoserine aminotransferase: serC (MMF93_14650).
- 2,3,4,5-Tetrahydrodipicolinate <=> (2S,4S)-4-Hydroxy-2,3,4,5-tetrahydrodipicolinate. 2,3,4,5-Tetrahydrodipicolinate + NAD+ + H2O <=> (2S,4S)-4-Hydroxy-2,3,4,5-tetrahydrodipicolinate + NADH + H+ (R04198, EC 1.17.1.8). Catalysed by 4-hydroxy-tetrahydrodipicolinate reductase: dapB (MMF93_24915).
- 2,3,4,5-Tetrahydrodipicolinate <=> (2S,4S)-4-Hydroxy-2,3,4,5-tetrahydrodipicolinate. 2,3,4,5-Tetrahydrodipicolinate + NADP+ + H2O <=> (2S,4S)-4-Hydroxy-2,3,4,5-tetrahydrodipicolinate + NADPH + H+ (R04199, EC 1.17.1.8). Catalysed by 4-hydroxy-tetrahydrodipicolinate reductase: dapB.
- Protoanemonin <=> cis-Acetylacrylate. Protoanemonin + H2O <=> cis-Acetylacrylate (R05510, EC 3.1.1.45). Catalysed by carboxymethylenebutenolidase: MMF93_01625, MMF93_21490.
- 2-Pyrone-4,6-dicarboxylate <=> (1E)-4-Oxobut-1-ene-1,2,4-tricarboxylate. 2-Pyrone-4,6-dicarboxylate + H2O <=> (1E)-4-Oxobut-1-ene-1,2,4-tricarboxylate (R04277, EC 3.1.1.57). Catalysed by 2-pyrone-4,6-dicarboxylate lactonase: MMF93_31845.
- 2,3,4,5-Tetrahydrodipicolinate <=> N-Succinyl-2-L-amino-6-oxoheptanedioate. Succinyl-CoA + 2,3,4,5-Tetrahydrodipicolinate + H2O <=> CoA + N-Succinyl-2-L-amino-6-oxoheptanedioate (R04365, EC 2.3.1.117). Catalysed by 2,3,4,5-tetrahydropyridine-2,6-dicarboxylate N-succinyltransferase: dapD (MMF93_07475).
- N-Succinyl-LL-2,6-diaminoheptanedioate <=> N-Succinyl-2-L-amino-6-oxoheptanedioate. N-Succinyl-LL-2,6-diaminoheptanedioate + 2-Oxoglutarate <=> N-Succinyl-2-L-amino-6-oxoheptanedioate + L-Glutamate (R04475, EC 2.6.1.17). Catalysed by acetylornithine/N-succinyldiaminopimelate aminotransferase: MMF93_05570; N-succinyldiaminopimelate aminotransferase: MMF93_17405.
- 4-Carboxy-4-hydroxy-2-oxoadipate <=> (1E,3E)-4-Hydroxybuta-1,3-diene-1,2,4-tricarboxylate. 4-Carboxy-4-hydroxy-2-oxoadipate <=> (1E)-4-Oxobut-1-ene-1,2,4-tricarboxylate + H2O (R04478, EC 4.2.1.83). Catalysed by 4-oxalmesaconate hydratase: MMF93_31855.
- (1E,3E)-4-Hydroxybuta-1,3-diene-1,2,4-tricarboxylate <=> (1E)-4-Oxobut-1-ene-1,2,4-tricarboxylate. (1E)-4-Oxobut-1-ene-1,2,4-tricarboxylate <=> (1E,3E)-4-Hydroxybuta-1,3-diene-1,2,4-tricarboxylate (R07839, EC 5.3.2.8). Catalysed by 4-oxalomesaconate tautomerase: MMF93_31860.
- cis-4-Carboxymethylenebut-2-en-4-olide <=> 2-Maleylacetate. cis-4-Carboxymethylenebut-2-en-4-olide + H2O <=> 2-Maleylacetate (R03893, EC 3.1.1.45). Catalysed by carboxymethylenebutenolidase: MMF93_01625, MMF93_21490.
- Chloroacetaldehyde <=> Chloroacetic acid. Chloroacetaldehyde + NAD+ + H2O <=> Chloroacetic acid + NADH + H+ (R05286, EC 1.2.1.3). Catalysed by aldehyde dehydrogenase (NAD+): MMF93_06640, MMF93_10115, MMF93_18480, MMF93_20855.
- Chloroacetic acid <=> Glycolate. Chloroacetic acid + H2O <=> Glycolate + Hydrochloric acid (R05287, EC 3.8.1.2, 3.8.1.3). Catalysed by 2-haloacid dehalogenase: MMF93_06235; haloacetate dehalogenase: MMF93_02925.
- trans-3-Chloro-2-propene-1-ol <=> trans-3-Chloroallyl aldehyde. trans-3-Chloro-2-propene-1-ol + NAD+ <=> trans-3-Chloroallyl aldehyde + NADH + H+ (R05233, EC 1.1.1.1). Catalysed by S-(hydroxymethyl)glutathione dehydrogenase / alcohol dehydrogenase: MMF93_09975; alcohol dehydrogenase, propanol-preferring: MMF93_29030.
- trans-3-Chloroallyl aldehyde <=> trans-3-Chloroacrylic acid. trans-3-Chloroallyl aldehyde + H2O <=> trans-3-Chloroacrylic acid + 2 H+ (R05237, EC 1.2.1.3). Catalysed by aldehyde dehydrogenase (NAD+): MMF93_06640, MMF93_10115, MMF93_18480, MMF93_20855.
- cis-3-Chloro-2-propene-1-ol <=> cis-3-Chloroallyl aldehyde. cis-3-Chloro-2-propene-1-ol + NAD+ <=> cis-3-Chloroallyl aldehyde + NADH + H+ (R05234, EC 1.1.1.1). Catalysed by S-(hydroxymethyl)glutathione dehydrogenase / alcohol dehydrogenase: MMF93_09975; alcohol dehydrogenase, propanol-preferring: MMF93_29030.
- cis-3-Chloroallyl aldehyde <=> cis-3-Chloroacrylic acid. cis-3-Chloroallyl aldehyde + H2O <=> cis-3-Chloroacrylic acid + 2 H+ (R05238, EC 1.2.1.3). Catalysed by aldehyde dehydrogenase (NAD+): MMF93_06640, MMF93_10115, MMF93_18480, MMF93_20855.
- Benzoylacetyl-CoA <=> Benzoyl-CoA. Benzoylacetyl-CoA + CoA <=> Benzoyl-CoA + Acetyl-CoA (R05506, EC 2.3.1.16). Catalysed by acetyl-CoA acyltransferase: MMF93_10000, MMF93_26150.
- Phenylpropanoate <=> cis-3-(Carboxy-ethyl)-3,5-cyclo-hexadiene-1,2-diol. Phenylpropanoate + Oxygen + NADH + H+ <=> cis-3-(Carboxy-ethyl)-3,5-cyclo-hexadiene-1,2-diol + NAD+ (R06782, EC 1.14.12.19). Catalysed by 3-phenylpropionate/trans-cinnamate dioxygenase ferredoxin reductase component: MMF93_08645, MMF93_10580; 3-phenylpropionate/trans-cinnamate dioxygenase ferredoxin component: MMF93_07515, MMF93_29595.
- cis-2-Chloro-4-carboxymethylenebut-2-en-1,4-olide <=> 2-Chloromaleylacetate. cis-2-Chloro-4-carboxymethylenebut-2-en-1,4-olide + H2O <=> 2-Chloromaleylacetate (R05511, EC 3.1.1.45). Catalysed by carboxymethylenebutenolidase: MMF93_01625, MMF93_21490.
- trans-4-Carboxymethylenebut-2-en-4-olide <=> 2-Maleylacetate. trans-4-Carboxymethylenebut-2-en-4-olide + H2O <=> 2-Maleylacetate (R06838, EC 3.1.1.45). Catalysed by carboxymethylenebutenolidase: MMF93_01625, MMF93_21490.
- 2,5-Dichloro-carboxymethylenebut-2-en-4-olide <=> 2,5-Dichloro-4-oxohex-2-enedioate. 2,5-Dichloro-carboxymethylenebut-2-en-4-olide + H2O <=> 2,5-Dichloro-4-oxohex-2-enedioate (R06835, EC 3.1.1.45). Catalysed by carboxymethylenebutenolidase: MMF93_01625, MMF93_21490.
- 4-Hydroxyphenacyl alcohol <=> 4-Hydroxybenzoate. 4-Hydroxyphenacyl alcohol + Oxygen <=> 4-Hydroxybenzoate + Formate (R01305, EC 1.13.11.41). Catalysed by 2,4'-dihydroxyacetophenone dioxygenase: MMF93_01775.
- 1-Hydroxymethylnaphthalene <=> 1-Naphthaldehyde. 1-Hydroxymethylnaphthalene + NAD+ <=> 1-Naphthaldehyde + NADH + H+ (R06917, EC 1.1.1.1). Catalysed by S-(hydroxymethyl)glutathione dehydrogenase / alcohol dehydrogenase: MMF93_09975; alcohol dehydrogenase, propanol-preferring: MMF93_29030.
- (2-Naphthyl)methanol <=> 2-Naphthaldehyde. (2-Naphthyl)methanol + NAD+ <=> 2-Naphthaldehyde + NADH + H+ (R06927, EC 1.1.1.1). Catalysed by S-(hydroxymethyl)glutathione dehydrogenase / alcohol dehydrogenase: MMF93_09975; alcohol dehydrogenase, propanol-preferring: MMF93_29030.
- 2-Phenylacetamide <=> Phenylacetic acid. 2-Phenylacetamide + H2O <=> Phenylacetic acid + Ammonia (R02540, EC 3.5.1.4). Catalysed by amidase: MMF93_00970, MMF93_02315, MMF93_20625, MMF93_31625.
- Benzamide <=> Benzoate. Benzamide + H2O <=> Benzoate + Ammonia (R05590, EC 3.5.1.4). Catalysed by amidase: MMF93_00970, MMF93_02315, MMF93_20625, MMF93_31625.
- 2,4-Diamino-6-nitrotoluene <=> 2,4-Diamino-6-hydroxylaminotoluene (R08034, EC 1.12.99.6). Catalysed by hydrogenase large subunit: MMF93_28055; hydrogenase small subunit: MMF93_28050.
- 5-Fluoromuconolactone <=> 2-Maleylacetate. 5-Fluoromuconolactone + H2O <=> 2-Maleylacetate + Hydrofluoric acid (R08120, EC 3.1.1.45). Catalysed by carboxymethylenebutenolidase: MMF93_01625, MMF93_21490.
- 4-Fluoromuconolactone <=> 2-Maleylacetate. 4-Fluoromuconolactone + H2O <=> 2-Maleylacetate + Hydrofluoric acid (R08121, EC 3.1.1.45). Catalysed by carboxymethylenebutenolidase: MMF93_01625, MMF93_21490.
- L-Fucose <=> L-Fucono-1,5-lactone. L-Fucose + NAD+ <=> L-Fucono-1,5-lactone + NADH + H+ (R08926, EC 1.1.1.122). Catalysed by D-threo-aldose 1-dehydrogenase: MMF93_31305.
- L-Fucono-1,5-lactone <=> L-Fuconate. L-Fucono-1,5-lactone + H2O <=> L-Fuconate (R10689, EC 3.1.1.120). Catalysed by L-fucono-1,5-lactonase: MMF93_31320.
- L-Fuconate <=> 2-Dehydro-3-deoxy-L-fuconate. L-Fuconate <=> 2-Dehydro-3-deoxy-L-fuconate + H2O (R03688, EC 4.2.1.68). Catalysed by L-fuconate dehydratase: MMF93_31295.
- 2,3,5-Trichlorodienelactone <=> 2,3,5-Trichloromaleylacetate. 2,3,5-Trichlorodienelactone + H2O <=> 2,3,5-Trichloromaleylacetate (R09136, EC 3.1.1.45). Catalysed by carboxymethylenebutenolidase: MMF93_01625, MMF93_21490.
- 3-Chloro-2-methyldienelactone <=> 3-Chloro-2-methylmaleylacetate. 3-Chloro-2-methyldienelactone + H2O <=> 3-Chloro-2-methylmaleylacetate (R09220, EC 3.1.1.45). Catalysed by carboxymethylenebutenolidase: MMF93_01625, MMF93_21490.
- 2-Chloro-5-methyl-cis-dienelactone <=> 2-Chloro-5-methylmaleylacetate. 2-Chloro-5-methyl-cis-dienelactone + H2O <=> 2-Chloro-5-methylmaleylacetate (R09222, EC 3.1.1.45). Catalysed by carboxymethylenebutenolidase: MMF93_01625, MMF93_21490.
- 1D-chiro-Inositol <=> 1-Keto-D-chiro-inositol. 1D-chiro-Inositol + NAD+ <=> 1-Keto-D-chiro-inositol + NADH + H+ (R09951, EC 1.1.1.369). Catalysed by myo-inositol 2-dehydrogenase / D-chiro-inositol 1-dehydrogenase: MMF93_25990.
- 5alpha-Androstane-3,17-dione <=> Androstenedione. 5alpha-Androstane-3,17-dione + Acceptor <=> Androstenedione + Reduced acceptor (R01834, EC 1.3.99.5). Catalysed by 3-oxo-5alpha-steroid 4-dehydrogenase: MMF93_31680.
- Methanesulfonic acid <=> Sulfite. Methanesulfonic acid + Reduced FMN + Oxygen <=> FMN + Sulfite + H2O + Formaldehyde (R10206, EC 1.14.14.34, 1.14.14.5). Catalysed by FMN reductase: MMF93_09370.
- 3,24-Dioxocholest-4-en-26-oyl-CoA <=> 3-Oxochol-4-en-24-oyl-CoA. 3,24-Dioxocholest-4-en-26-oyl-CoA + CoA <=> 3-Oxochol-4-en-24-oyl-CoA + Propanoyl-CoA (R13467, EC 2.3.1.16). Catalysed by acetyl-CoA acyltransferase: MMF93_10000, MMF93_26150.
- 3,22-Dioxochol-4-en-24-oyl-CoA <=> 3-Oxopregnene-20-carboxyl-CoA. 3,22-Dioxochol-4-en-24-oyl-CoA + CoA <=> 3-Oxopregnene-20-carboxyl-CoA + Acetyl-CoA (R13471, EC 2.3.1.16). Catalysed by acetyl-CoA acyltransferase: MMF93_10000, MMF93_26150.
- 3-Oxo-4,17-pregnadiene-20-carboxyl-CoA <=> 17-Hydroxy-3-oxo-4-pregnene-20-carboxyl-CoA. 3-Oxo-4,17-pregnadiene-20-carboxyl-CoA + H2O <=> 17-Hydroxy-3-oxo-4-pregnene-20-carboxyl-CoA (R13473, EC 4.2.1.-). Catalysed by 3-oxo-4,17-pregnadiene-20-carboxyl-CoA hydratase alpha subunit: MMF93_16025, MMF93_31740; 3-oxo-4,17-pregnadiene-20-carboxyl-CoA hydratase beta subunit: MMF93_16015, MMF93_31750.
- 17-Hydroxy-3-oxo-4-pregnene-20-carboxyl-CoA <=> Androstenedione. 17-Hydroxy-3-oxo-4-pregnene-20-carboxyl-CoA <=> Androstenedione + Propanoyl-CoA (R13474, EC 4.1.3.-). Catalysed by 17-hydroxy-3-oxo-4-pregnene-20-carboxyl-CoA lyase: MMF93_16010, MMF93_31755.
- 3-[(3aS,4S,5R,7aS)-5-Hydroxy-7a-methyl-1-oxooctahydro-1H-inden-4-yl]-3-oxopropanoyl-CoA <=> (3aS,4S,5R,7aS)-5-Hydroxy-7a-methyl-1-oxooctahydro-1H-indene-4-carboxyl-CoA + Acetyl-CoA. 3-[(3aS,4S,5R,7aS)-5-Hydroxy-7a-methyl-1-oxooctahydro-1H-inden-4-yl]-3-oxopropanoyl-CoA + CoA <=> (3aS,4S,5R,7aS)-5-Hydroxy-7a-methyl-1-oxooctahydro-1H-indene-4-carboxyl-CoA + Acetyl-CoA (R13479, EC 2.3.1.16). Catalysed by acetyl-CoA acyltransferase: MMF93_10000, MMF93_26150.
- 9-Carboxy-6-methyl-3,7-dioxononanoyl-CoA <=> 7-Carboxy-4-methyl-5-oxoheptanoyl-CoA. 9-Carboxy-6-methyl-3,7-dioxononanoyl-CoA + CoA <=> 7-Carboxy-4-methyl-5-oxoheptanoyl-CoA + Acetyl-CoA (R13483, EC 2.3.1.16). Catalysed by acetyl-CoA acyltransferase: MMF93_10000, MMF93_26150.

This pathway is Microbial metabolism in diverse environments - Streptomyces tubbatahanensis.
KEGG pathway stub01120

Modules complete in this genome
- Ectoine biosynthesis, aspartate => ectoine (M00033)
- Pentose phosphate pathway (Pentose phosphate cycle) (M00004)
- Pentose phosphate pathway, oxidative phase, glucose-6P => ribulose-5P (M00006)
- Pentose phosphate pathway, non-oxidative phase, fructose-6P => ribose-5P (M00007)
- Assimilatory sulfate reduction, sulfate => H2S (M00176)
- Phosphate acetyltransferase-acetate kinase pathway, acetyl-CoA => acetate (M00579)
- CAM (Crassulacean acid metabolism), dark (M00168)

Related pathways
- Glycolysis / Gluconeogenesis; Citrate cycle (TCA cycle); Pentose phosphate pathway; Fructose and mannose metabolism; Ascorbate and aldarate metabolism; Purine metabolism; Glycine, serine and threonine metabolism; Lysine biosynthesis; Lysine degradation; Tyrosine metabolism; Phenylalanine metabolism; Chlorocyclohexane and chlorobenzene degradation; Benzoate degradation; Fluorobenzoate degradation; Inositol phosphate metabolism; Pyruvate metabolism; Dioxin degradation; Xylene degradation; Toluene degradation; Chloroalkane and chloroalkene degradation; Naphthalene degradation; Aminobenzoate degradation; Glyoxylate and dicarboxylate metabolism; Styrene degradation; Methane metabolism; Carbon fixation by Calvin cycle; Other carbon fixation pathways; Vitamin B6 metabolism; Nicotinate and nicotinamide metabolism; Pinene, camphor and geraniol degradation; Nitrogen metabolism; Sulfur metabolism; Caprolactam degradation; Steroid degradation
